De Novo Triacylglycerol Biosynthesis TG(a-21:0/i-16:0/i-16:0) (SMP0103319, PW104359)

Organism: Mus musculus
Category: Metabolic

Description
A triglyceride (TG, triacylglycerol, TAG, or triacylglyceride) is an ester derived from glycerol and three fatty acids. Triglycerides are the main constituents of body fat in humans and other animals, as well as vegetable fat. They are also present in the blood to enable the bidirectional transference of adipose fat and blood glucose from the liver, and are a major component of human skin oils (Wikipedia). De novo biosynthesis of triglycerides is also known as the phosphatidic acid pathway, and it is mainly associated with the liver and adipose tissue. All membrane-localized enzymes are coloured dark green in the image. First, dihydroxyacetone phosphate (or glycerone phosphate) from glycolysis is used by the cytosolic enzyme glycerol-3-phosphate dehydrogenase [NAD(+)] to synthesize sn-glycerol 3-phosphate. Second, the mitochondrial outer membrane enzyme glycerol-3-phosphate acyltransferase esterifies an acyl-group to the sn-1 position of sn-glycerol 3-phosphate to form 1-acyl-sn-glycerol 3-phosphate (lysophosphatidic acid or LPA). The next three steps are localized to the endoplasmic reticulum membrane. The enzyme 1-acyl-sn-glycerol-3-phosphate acyltransferase converts LPA into phosphatidic acid (1,2-diacyl-sn-glycerol 3-phosphate) by esterifying an acyl-group to the sn-2 position of the glycerol backbone. Next, magnesium-dependent phosphatidate phosphatase catalyzes the conversion of phosphatidic acid into diacylglycerol. Last, the enzyme diacylglycerol O-acyltransferase synthesizes triacylglycerol from diacylglycerol and a fatty acyl-CoA.

Reactions and transport
1. NADH + Dihydroxyacetone phosphate + Hydrogen Ion => NAD + Glycerol 3-phosphate; enzyme: Glycerol-3-phosphate dehydrogenase [NAD(+)], cytoplasmic (Gpd1)
2. Anteisoheneicosanoyl-CoA + Glycerol 3-phosphate => Coenzyme A + LPA(a-21:0/0:0); enzyme: Glycerol-3-phosphate acyltransferase 1, mitochondrial (Gpam)
3. Transport: LPA(a-21:0/0:0) [Mitochondrial Outer Membrane] => LPA(a-21:0/0:0) [Endoplasmic Reticulum Membrane]
4. Isohexadecanoyl-CoA + LPA(a-21:0/0:0) => Coenzyme A + PA(a-21:0/i-16:0); enzyme: 1-acyl-sn-glycerol-3-phosphate acyltransferase beta (Agpat2)
5. Water + PA(a-21:0/i-16:0) => DG(a-21:0/i-16:0/0:0) + Phosphate; enzyme: Phosphatidate phosphatase LPIN1 (Lpin1)
6. Isohexadecanoyl-CoA + DG(a-21:0/i-16:0/0:0) => Coenzyme A + TG(a-21:0/i-16:0/i-16:0); enzyme: Diacylglycerol O-acyltransferase 1 (Dgat1)

Linked pathways
Glycolysis via Dihydroxyacetone phosphate

Proteins
Diacylglycerol O-acyltransferase 1 (Dgat1, Q9Z2A7); Glycerol-3-phosphate acyltransferase 1, mitochondrial (Gpam, Q61586); Phosphatidate phosphatase LPIN1 (Lpin1, Q91ZP3); 1-acyl-sn-glycerol-3-phosphate acyltransferase beta (Agpat2, Q8K3K7); Glycerol-3-phosphate dehydrogenase [NAD(+)], cytoplasmic (Gpd1, P13707)

Metabolites
Anteisoheneicosanoyl-CoA; Coenzyme A; DG(a-21:0/i-16:0/0:0); Dihydroxyacetone phosphate; Glycerol 3-phosphate; Hydrogen Ion; Isohexadecanoyl-CoA; LPA(a-21:0/0:0); NAD; NADH; PA(a-21:0/i-16:0); Phosphate; TG(a-21:0/i-16:0/i-16:0); Water